AGORA 1.03 Lactobacillus ruminis ATCC 25644: Inositol phosphate metabolism
Organism: Lactobacillus ruminis ATCC 25644
3 reactions and 1 gene.

reaction | equation | compartment | EC | gene rule | PMID
Myo-Inositol 1-Phosphatase | H2O + 1D-myo-inositol 1-phosphate(2-) => myo-inositol + phosphate | cytosol | 3.1.3.25 | 525362.3.peg.1449 | -
Myo-Inositol 3-Phosphatase | H2O + 1D-myo-inositol 3-phosphate(2-) => myo-inositol + phosphate | cytosol | 3.1.3.25 | 525362.3.peg.1449 | -
Myo-Inositol 4-Phosphatase | H2O + 1D-myo-inositol 4-phosphate(2-) => myo-inositol + phosphate | cytosol | 3.1.3.25 | 525362.3.peg.1449 | -